# Triacylglycerol Degradation TG(18:3(9Z,12Z,15Z)/18:1(11Z)/18:3(6Z,9Z,12Z)) (SMP0013372, PW014236)

Organism: Arabidopsis thaliana
Category: Metabolite Pathway / Metabolic

## Summary
In higher plants, the primary seed storage reserve is triacylglycerol rather than carbohydrates. Thus, triacylglycerol degradation is an important pathway from which plants obtain energy for growth. First, triacylglycerol lipase, an enzyme localized to the oil body (storage vacuole) membrane, catalyzes the conversion of a triglyceride into a 1,2-diglyceride. Second, the predicted enzyme diglyceride lipase (coloured orange in the image) is theorized to catalyze the conversion of a 1,2-diglyceride iinto a 2-acylglycerol. Third, a 2-acylglycerol is spontaneously converted into a 1-monoglyceride. Fourth, acylhydrolase catalyzes the conversion of a 1-monoglyceride into glycerol. Fifth, glycerol kinase catalyzes the conversion of glycerol into glycerol 3-phosphate. Sixth, glycerol-3-phosphate dehydrogenase (coloured dark green in the image), localized to the mitochondrial inner membrane, catalyzes the conversion of glycerol 3-phosphate into glycerone phosphate.

## Steps
1. Water + TG(18:3(9Z,12Z,15Z)/18:1(11Z)/18:3(6Z,9Z,12Z)) => DG(18:3(9Z,12Z,15Z)/18:1(11Z)/0:0) + Gamma-Linolenic acid + Hydrogen Ion; catalysed by triacylglycerol lipase (SDP1); EC 3.1.1.3
2. DG(18:3(9Z,12Z,15Z)/18:1(11Z)/0:0) + Water => Alpha-Linolenic acid + Hydrogen Ion + MG(0:0/18:1(11Z)/0:0); catalysed by diglyceride lipase (?); EC 3.1.1.34/3.1.1.79
3. MG(0:0/18:1(11Z)/0:0) => MG(18:1(11Z)/0:0/0:0); spontaneous
4. Water + MG(18:1(11Z)/0:0/0:0) => Glycerol + Hydrogen Ion + cis-Vaccenic acid; catalysed by acylhydrolase (DSEL); EC 3.1.1.23
5. Glycerol + Adenosine triphosphate <=> Adenosine diphosphate + Hydrogen Ion + Glycerol 3-phosphate; catalysed by glycerol kinase (NHO1); EC 2.7.1.30
6. Transport: Glycerol 3-phosphate [Cytosol] => Glycerol 3-phosphate [Mitochondrial Inner Membrane]; transporter: glycerol 3-phosphate transporter (?)
7. Glycerol 3-phosphate + an electron-transfer quinone => Glycerone phosphate + electron-transfer quinol; catalysed by glycerol-3-phosphate dehydrogenase (SDP6); EC 1.1.5.3

## Linked pathways
diacylglycerol and triacylglycerol biosynthesis via TG(18:3(9Z,12Z,15Z)/18:1(11Z)/18:3(6Z,9Z,12Z))

## Proteins
glycerol kinase (NHO1, Q9M8L4); acylhydrolase (DSEL, O49523); glycerol 3-phosphate transporter (?, Z0Z000); glycerol-3-phosphate dehydrogenase (SDP6, Q9SS48); diglyceride lipase (?, Z0Z000); triacylglycerol lipase (SDP1, Q9LZA6)

## Metabolites
Adenosine diphosphate; Adenosine triphosphate; Alpha-Linolenic acid; DG(18:3(9Z,12Z,15Z)/18:1(11Z)/0:0); Gamma-Linolenic acid; Glycerol; Glycerol 3-phosphate; Glycerone phosphate; Hydrogen Ion; MG(0:0/18:1(11Z)/0:0); MG(18:1(11Z)/0:0/0:0); TG(18:3(9Z,12Z,15Z)/18:1(11Z)/18:3(6Z,9Z,12Z)); Water; an electron-transfer quinone; cis-Vaccenic acid; electron-transfer quinol

## References
PMID 22303259, PMID 21477884, PMID 14756771, PMID 12586344, PMID 11130712, PMID 27862469, PMID 11130713